One subsystem of VYCS01-draft (chinnyy/Gapseq_sponge_MAGs), a genome-scale metabolic model of an organism or community that the file does not name: 6 reactions and 2 genes.

- S-Adenosyl-L-methionine + 2-Hexaprenyl-6-methoxy-1,4-benzoquinone → H+ + S-Adenosyl-homocysteine + 2-Hexaprenyl-3-methyl-6-methoxy-1,4-benzoquinone in the cytosol. rxn03391 (EC 2.1.1.201), encoded by contig_1_1296458_1297141.
- S-Adenosyl-L-methionine + 2-Octaprenyl-6-hydroxyphenol ⇌ H+ + S-Adenosyl-homocysteine + 2-Octaprenyl-6-methoxyphenol in the cytosol. S-adenosyl-L-methionine:3-(all-trans-octaprenyl)benzene-1,2-diol 2-O-methyltransferase (EC 2.1.1.222), encoded by contig_1_624690_625556.
- S-Adenosyl-L-methionine + 3-Polyprenylcatechol ⇌ H+ + S-Adenosyl-homocysteine + 2-Polyprenyl-6-methoxyphenol in the cytosol. S-adenosyl-L-methionine:3-polyprenylcatechol 1-O-methyltransferase (EC 2.1.1.222), encoded by contig_1_624690_625556.
- S-Adenosyl-L-methionine + 2-Octaprenyl-6-methoxy-1,4-benzoquinone → H+ + S-Adenosyl-homocysteine + 2-Octaprenyl-3-methyl-6-methoxy-1,4-benzoquinone in the cytosol. rxn03397_c0 (EC 2.1.1.201), encoded by contig_1_1296458_1297141.
- S-Adenosyl-L-methionine + 2-Octaprenyl-6-methoxy-1,4-benzoquinol → H+ + S-Adenosyl-homocysteine + 2-Octaprenyl3-methyl-6-methoxy- 1,4-benzoquinol in the cytosol. 2-Octaprenyl-6-methoxy-benzoquinol methylase (EC 2.1.1.201), encoded by contig_1_1296458_1297141.
- S-Adenosyl-L-methionine + 2-Polyprenyl-6-methoxy-1,4-benzoquinone → H+ + S-Adenosyl-homocysteine + 2-Polyprenyl-3-methyl-6-methoxy-1,4-benzoquinone in the cytosol. R08774 (EC 2.1.1.201), encoded by contig_1_1296458_1297141.

Genes: contig_1_1296458_1297141, contig_1_624690_625556

Subsystem: ubiquinol-7 biosynthesis (prokaryotic)